One subsystem of Prokaryote_Universal (emmamglass/reconstructor), a genome-scale metabolic model of an organism or community that the file does not name: 13 reactions.
The model file names no subsystems; reactions are grouped by the subsystem or pathway that their identifiers have in BiGG, VMH, KEGG or MetaCyc, so a group may be only a fragment of its pathway.

1. rxn46186_c
   2 O2 + Tetrahomomethionine + 2 Red-NADPH-Hemoprotein-Reductases <-> 3 H2O + CO2 + 2 H+ + 2 Flavin + 7-Methylthioheptanaldoxime  (cytosol)

2. rxn45509_c
   O2 + 7-Methylthioheptanaldoxime + Red-NADPH-Hemoprotein-Reductases <-> H2O + 2 H+ + Flavin + 1-(methylsulfanyl)-7-aci-nitroheptane  (cytosol)

3. RXN-11417
   H2O + NADP + 7-Methylthioheptanaldoxime <-> NADPH + 2 H+ + 1-(methylsulfanyl)-7-aci-nitroheptane  (cytosol)

4. RXN-11417
   H2O + NADP + 7-Methylthioheptanaldoxime <-> NADPH + 2 H+ + 1-(methylsulfanyl)-7-aci-nitroheptane  (cytosol)

5. RXN-11425
   GSH + H+ + 1-(methylsulfanyl)-7-aci-nitroheptane <-> H2O + (E)-1-(glutathion-S-yl)-N-hydroxy-omega-(methylsulfanyl)heptan-1-imine  (cytosol)

6. RXN-11433
   H2O + (E)-1-(glutathion-S-yl)-N-hydroxy-omega-(methylsulfanyl)heptan-1-imine <-> L-Glutamate + (E)-1-(L-cysteinylglycin-S-yl)-N-hydroxy-omega-(methylsulfanyl)heptan-1-imine  (cytosol)

7. RXN-11441
   H2O + (E)-1-(L-cysteinylglycin-S-yl)-N-hydroxy-omega-(methylsulfanyl)heptan-1-imine <-> H+ + L-Serylglycine + (Z)-N-hydroxy-7-(methylsulfanyl)heptimidothioate  (cytosol)

8. Rxnqt-4326.C, EC 2.4.1.195
   H+ + (Z)-N-hydroxy-7-(methylsulfanyl)heptimidothioate + UDP-GLUCOSE <-> UDP + 6-(methylsulfanyl)hexyl-desulfoglucosinolate  (cytosol)

9. Rxnqt-4331.C, EC 2.8.2.-
   3-phosphoadenylylsulfate + 6-(methylsulfanyl)hexyl-desulfoglucosinolate -> Adenosine 3-5-bisphosphate + H+ + Glucolesquerellin  (cytosol)

10. rxn41495_c, EC 1.14.13.237
   NADPH + O2 + H+ + Glucolesquerellin <-> H2O + NADP + 1-thio-1-[7-(methylsulfinyl)-N-(sulfooxy)heptanimidate]-beta-D-glucopyranose  (cytosol)

11. Rxnqt-4326.C.Metaexp.Cpd-12575, EC 2.4.1.195
   UDP-glucose + H+ + (Z)-N-hydroxy-7-(methylsulfanyl)heptimidothioate <-> UDP + 6-(methylsulfanyl)hexyl-desulfoglucosinolate  (cytosol)

12. rxn44540_c
   H2O + (E)-1-(L-cysteinylglycin-S-yl)-N-hydroxy-omega-(methylsulfanyl)heptan-1-imine <-> Glycine + (E)-1-(L-cystein-S-yl)-N-hydroxy-omega-(methylsulfanyl)heptan-1-imine  (cytosol)

13. Rxnqt-4321.C, EC 4.4.1.-
   H2O + (E)-1-(L-cystein-S-yl)-N-hydroxy-omega-(methylsulfanyl)heptan-1-imine -> NH3 + Pyruvate + H+ + (Z)-N-hydroxy-7-(methylsulfanyl)heptimidothioate  (cytosol)

Subsystem: glucosinolate biosynthesis from tetrahomomethionine